One subsystem of combine_halo_meta100_iJO1366_gap_fill_with_core_biomass_without_missing_genes (Halo-GEM), a genome-scale metabolic model of an organism that the file does not name: 3 reactions and 1 gene.

- 7Z-3-oxo-hexadec-7-enoyl-ACPs + NADPH + H+ -> 3R-7Z-3-hydroxy-hexadec-7-enoyl-ACPs + NADP+ in the cytosol. (7Z)-3-oxo-hexadec-7-enoyl-[acp] reductase (EC 1.1.1.100), encoded by g0091.
- 9Z-3-oxo-octadec-9-enoyl-ACPs + NADPH + H+ -> 3R-9Z-3-hydroxy-octadec-9-enoyl-ACPs + NADP+ in the cytosol. (9Z)-3-oxo-octadec-9-enoyl-[acp] reductase (EC 1.1.1.100), encoded by g0091.
- 5Z-3-oxo-tetradec-5-enoyl-ACPs + NADPH + H+ -> 3R-5Z-3-hydroxy-tetradec-5-enoyl-ACPs + NADP+ in the cytosol. (5Z)-3-oxo-tetradec-5-enoyl-[acyl-carrier-protein] reductase (EC 1.1.1.100), encoded by g0091.

Subsystem: oleate biosynthesis IV (anaerobic)